Path2Models BMID000000142577: Pyrimidine metabolism
Organism: Listeria monocytogenes SLCC2540
67 reactions and 46 genes.
The model assigns no subsystems; reactions are grouped by the KEGG pathway of their KEGG reaction, so a group may be only a fragment of its pathway. Arrows are two-way because the pipeline did not curate directions.

reaction | equation | compartment | EC | gene rule | PMID
MNXR56029_i: ATP:UMP phosphotransferase | UDP + ADP <=> ATP + UMP(2-) | intracellular | 2.7.4.14, 2.7.4.22, 2.7.4.25, 2.7.4.4 | LMOSLCC2540_1363 or LMOSLCC2540_2020 | -
MNXR56037_i: UMP:diphosphate phospho-alpha-D-ribosyltransferase | uracil + 5-phosphoribosyl diphosphate <=> diphosphate(3-) + UMP(2-) | intracellular | 2.4.2.9 | LMOSLCC2540_1922 or LMOSLCC2540_2571 | -
MNXR55810_i: Orotidine-5'-phosphate:diphosphate phospho-alpha-D-ribosyl-transferase | orotate + 5-phosphoribosyl diphosphate <=> diphosphate(3-) + orotidine 5'-phosphate(3-) | intracellular | 2.4.2.10 | LMOSLCC2540_1913 | -
MNXR3967_i: orotidine-5'-phosphate carboxy-lyase (UMP-forming) | H(+) + orotidine 5'-phosphate(3-) <=> CO(2) + UMP(2-) | intracellular | 4.1.1.23 | LMOSLCC2540_1914 | -
MNXR5306_i: ATP:uridine 5'-phosphotransferase | H(+) + ADP + UMP(2-) <=> uridine + ATP | intracellular | 2.7.1.48 | LMOSLCC2540_1576 | -
MNXR59210_i: UTP:uridine 5'-phosphotransferase | 2 H(+) + UDP + UMP(2-) <=> UTP (3-) + uridine | intracellular | 2.7.1.48 | LMOSLCC2540_1576 | -
MNXR56043_i: GTP:uridine 5'-phosphotransferase | H(+) + uridine + GTP <=> H(+) + GDP(2-) + UMP(2-) | intracellular | 2.7.1.48 | LMOSLCC2540_1576 | -
MNXR55181_i: GTP:cytidine 5'-phosphotransferase | H(+) + cytidine + GTP <=> H(+) + GDP(2-) + CMP | intracellular | 2.7.1.-, 2.7.1.48 | LMOSLCC2540_1576 | -
MNXR56044_i: ITP:uridine 5'-phosphotransferase | 2 H(+) + UMP(2-) + IDP <=> uridine + ITP(3-) | intracellular | 2.7.1.48 | LMOSLCC2540_1576 | -
MNXR59209_i: ITP:cytidine 5'-phosphotransferase | 2 H(+) + CMP + IDP <=> cytidine + ITP(3-) | intracellular | 2.7.1.48 | LMOSLCC2540_1576 | -
MNXR1376_i: ATP:cytidine 5'-phosphotransferase | H(+) + CMP + ADP <=> ATP + cytidine | intracellular | 2.7.1.-, 2.7.1.48, 2.7.1.76 | LMOSLCC2540_1576 | -
MNXR59163_i: UTP:cytidine 5'-phosphotransferase | 2 H(+) + UDP + CMP <=> UTP (3-) + cytidine | intracellular | 2.7.1.48 | LMOSLCC2540_1576 | -
MNXR59265_i: dATP:cytidine 5'-phosphotransferase | H(+) + CMP + dADP <=> dATP + cytidine | intracellular | 2.7.1.48 | LMOSLCC2540_1576 | -
MNXR59318_i: dGTP:cytidine 5'-phosphotransferase | 2 H(+) + CMP + dGDP <=> cytidine + dGTP(3-) | intracellular | 2.7.1.48 | LMOSLCC2540_1576 | -
MNXR59319_i: dTTP:cytidine 5'-phosphotransferase | 2 H(+) + dTDP + CMP <=> cytidine + dTTP(3-) | intracellular | 2.7.1.48 | LMOSLCC2540_1576 | -
MNXR59359_i: dCTP:cytidine 5'-phosphotransferase | 2 H(+) + CMP + dCDP <=> cytidine + dCTP(3-) | intracellular | 2.7.1.48 | LMOSLCC2540_1576 | -
MNXR59360_i: dUTP:cytidine 5'-phosphotransferase | 2 H(+) + CMP + dUDP <=> cytidine + dUTP(3-) | intracellular | 2.7.1.48 | LMOSLCC2540_1576 | -
MNXR3877_i: Cytidine-5'-monophosphate phosphohydrolase | H2O + CMP <=> cytidine + phosphate | intracellular | 3.1.3.1, 3.1.3.2, 3.1.3.5 | LMOSLCC2540_0138 or LMOSLCC2540_0319 | -
MNXR1374_i: Cytidine aminohydrolase | H(+) + H2O + cytidine <=> NH4(+) + uridine | intracellular | 3.5.4.5 | LMOSLCC2540_1542 | -
MNXR1317_i: UTP:ammonia ligase (ADP-forming) | 2 H(+) + CTP(3-) + ADP + phosphate <=> UTP (3-) + NH4(+) + ATP | intracellular | 6.3.4.2 | LMOSLCC2540_2592 | -
MNXR1461_i: dCMP aminohydrolase | H(+) + H2O + dCMP(2-) <=> NH4(+) + dUMP | intracellular | 3.5.4.12, 3.5.4.14 | LMOSLCC2540_1562 | -
MNXR1816_i: dUTP nucleotidohydrolase | H2O + dUTP(3-) <=> H(+) + diphosphate(3-) + dUMP | intracellular | 3.6.1.19, 3.6.1.23 | LMOSLCC2540_1774 or LMOSLCC2540_1220 | -
MNXR56041_i: ATP:dUMP phosphotransferase | dUDP + ADP <=> dUMP + ATP | intracellular | 2.7.4.14, 2.7.4.22, 2.7.4.25, 2.7.4.4, 2.7.4.9, 2.7.4.- | LMOSLCC2540_2742 | -
MNXR1812_i: ATP:deoxyuridine 5'-phosphotransferase | H(+) + dUMP + ADP <=> ATP + 2'-deoxyuridine | intracellular | 2.7.1.21, 2.7.1.76 | LMOSLCC2540_2577 | -
MNXR1478_i: Deoxycytidine aminohydrolase | H(+) + H2O + 2'-deoxycytidine <=> NH4(+) + 2'-deoxyuridine | intracellular | 3.5.4.14, 3.5.4.5 | LMOSLCC2540_1542 | -
MNXR1813_i: deoxyuridine:orthophosphate 2-deoxy-D-ribosyltransferase | 2'-deoxyuridine + phosphate <=> uracil + 2-deoxy-alpha-D-ribose 1-phosphate(2-) | intracellular | 2.4.2.1, 2.4.2.2, 2.4.2.23, 2.4.2.4 | LMOSLCC2540_1938 or LMOSLCC2540_2034 | -
MNXR56054_i: uracil hydro-lyase (adding D-ribose 5-phosphate;pseudouridine-5'-phosphate-forming) | H2O + pseudouridine 5'-phosphate(2-) <=> uracil + D-ribose 5-phosphate | intracellular | 3.2.-.-, 4.2.1.70 | LMOSLCC2540_2375 | -
MNXR5095_i: 5,10-Methylenetetrahydrofolate:dUMP C-methyltransferase | (6R)-5,10-methylenetetrahydrofolate + dUMP <=> dTMP + dihydrofolate(2-) | intracellular | 2.1.1.45 | LMOSLCC2540_1956 | -
MNXR55303_i: ATP:dTMP phosphotransferase | dTDP + ADP <=> dTMP + ATP | intracellular | 2.7.4.12, 2.7.4.9 | LMOSLCC2540_2742 | -
MNXR3878_i: Thymidylate 5'-phosphohydrolase | H2O + dTMP <=> thymidine + phosphate | intracellular | 3.1.3.35, 3.1.3.5 | LMOSLCC2540_0138 or LMOSLCC2540_0319 | -
MNXR5091_i: ATP:thymidine 5'-phosphotransferase | H(+) + dTMP + ADP <=> ATP + thymidine | intracellular | 2.7.1.21 | LMOSLCC2540_2577 | -
MNXR59158_i: UTP:RNA uridylyltransferase | diphosphate(3-) + A 3'-phosphopolynucleotide <=> UTP (3-) + A 3'-phosphopolynucleotide | intracellular | 2.7.7.48, 2.7.7.52, 2.7.7.6 | LMOSLCC2540_0266 or LMOSLCC2540_0267 or LMOSLCC2540_1908 or LMOSLCC2540_2594 or LMOSLCC2540_2647 | -
MNXR59153_i: polyribonucleotide:phosphate uridylyltransferase | UDP + A 3'-phosphopolynucleotide <=> A 3'-phosphopolynucleotide + phosphate | intracellular | 2.7.7.8 | LMOSLCC2540_1381 | -
MNXR59157_i: CTP:RNA cytidylyltransferase (DNA-directed) | A 3'-phosphopolynucleotide + CTP(3-) <=> diphosphate(3-) + A 3'-phosphopolynucleotide | intracellular | 2.7.7.48, 2.7.7.6 | LMOSLCC2540_0266 or LMOSLCC2540_0267 or LMOSLCC2540_1908 or LMOSLCC2540_2594 or LMOSLCC2540_2647 | -
MNXR59155_i: polyribonucleotide:phosphate cytidylyltransferase | CDP + A 3'-phosphopolynucleotide <=> A 3'-phosphopolynucleotide + phosphate | intracellular | 2.7.7.8 | LMOSLCC2540_1381 | -
MNXR14584_i: Deoxycytidine triphosphate:DNA deoxynucleotidyltransferase (DNA-directed) | diphosphate(3-) + DNA <=> dCTP(3-) + DNA | intracellular | 2.7.7.7 | LMOSLCC2540_0002 or LMOSLCC2540_0168 or LMOSLCC2540_1370 or LMOSLCC2540_1560 or LMOSLCC2540_1645 or LMOSLCC2540_1654 or LMOSLCC2540_2756 | -
MNXR59354_i: dCTP:uridine 5'-phosphotransferase | 2 H(+) + dCDP + UMP(2-) <=> uridine + dCTP(3-) | intracellular | 2.7.1.48 | LMOSLCC2540_1576 | -
MNXR4649_i: 2'-Deoxyuridine 5'-triphosphate:oxydized-thioredoxin 2'-oxidoreductase | thioredoxin + CTP(3-) <=> thioredoxin disulfide + H2O + dCTP(3-) | intracellular | 1.17.4.2 | LMOSLCC2540_0292 | -
MNXR55764_i: ATP:dCDP phosphotransferase | H(+) + ATP + dCDP <=> dCTP(3-) + ADP | intracellular | 2.7.4.6 | LMOSLCC2540_2010 | -
MNXR55892_i: 2'-Deoxyuridine 5'-diphosphate:oxidized-thioredoxin 2'-oxidoreductase | thioredoxin + UDP <=> thioredoxin disulfide + H2O + dUDP | intracellular | 1.17.4.1 | LMOSLCC2540_2252 or LMOSLCC2540_2253 | -
MNXR59355_i: dUTP:uridine 5'-phosphotransferase | 2 H(+) + dUDP + UMP(2-) <=> uridine + dUTP(3-) | intracellular | 2.7.1.48 | LMOSLCC2540_1576 | -
MNXR4651_i: 2'-Deoxyuridine 5'-triphosphate:oxydized-thioredoxin 2'-oxidoreductase | thioredoxin disulfide + H2O + dUTP(3-) <=> UTP (3-) + thioredoxin | intracellular | 1.17.4.2 | LMOSLCC2540_0292 | -
MNXR5117_i: NADPH:oxidized-thioredoxin oxidoreductase | H(+) + thioredoxin disulfide + NADPH <=> thioredoxin + NADP(+) | intracellular | 1.6.4.5, 1.8.1.9 | LMOSLCC2540_2042 or LMOSLCC2540_2426 or LMOSLCC2540_2511 | -
MNXR55890_i: 2'-Deoxycytidine diphosphate:oxidized-thioredoxin 2'-oxidoreductase | thioredoxin + CDP <=> thioredoxin disulfide + H2O + dCDP | intracellular | 1.17.4.1 | LMOSLCC2540_2252 or LMOSLCC2540_2253 | -
MNXR55188_i: ATP:dCMP phosphotransferase | dCDP + ADP <=> dCMP(2-) + ATP | intracellular | 2.7.4.14, 2.7.4.25, 2.7.4.- | LMOSLCC2540_2020 | -
MNXR3876_i: 2'-Deoxycytidine 5'-monophosphate phosphohydrolase | H2O + dCMP(2-) <=> 2'-deoxycytidine + phosphate | intracellular | 3.1.3.-, 3.1.3.5 | LMOSLCC2540_0138 or LMOSLCC2540_0319 | -
MNXR55753_i: dCDP nucleotidohydrolase | H2O + dCDP <=> H(+) + dCMP(2-) + phosphate | intracellular | 3.6.1.12, 3.6.1.15, 3.6.1.19, 3.6.1.6, 3.6.1.9 | LMOSLCC2540_2020 | -
MNXR55759_i: ATP:UDP phosphotransferase | H(+) + UDP + ATP <=> UTP (3-) + ADP | intracellular | 2.7.4.6 | LMOSLCC2540_2010 | -
MNXR32700_i: UTP:L-glutamine amido-ligase (ADP-forming) | 2 H(+) + CTP(3-) + ADP + L-glutamate + phosphate <=> UTP (3-) + H2O + ATP + L-glutamine zwitterion | intracellular | 6.3.4.2 | LMOSLCC2540_2592 | -
MNXR33037_i: hydrogen-carbonate:L-glutamine amido-ligase (ADP-forming, carbamate-phosphorylating) | H2O + 2 ATP + L-glutamine zwitterion + bicarbonate <=> 2 H(+) + carbamoyl phosphate(2-) + 2 ADP + L-glutamate + phosphate | intracellular | 6.3.5.5 | LMOSLCC2540_1917 or LMOSLCC2540_1918 | -
MNXR856_i: carbamoyl-phosphate:L-aspartate carbamoyltransferase | H(+) + N-carbamoyl-L-aspartate(2-) + phosphate <=> carbamoyl phosphate(2-) + L-aspartate(1-) | intracellular | 2.1.3.2 | LMOSLCC2540_1920 | -
MNXR3903_i: Uridine triphosphate pyrophosphohydrolase | H(+) + diphosphate(3-) + UMP(2-) <=> UTP (3-) + H2O | intracellular | 3.1.3.31, 3.1.4.1, 3.6.1.19, 3.6.1.23, 3.6.1.8, 3.6.1.9 | LMOSLCC2540_1220 | -
MNXR55763_i: ATP:dUDP phosphotransferase | H(+) + ATP + dUDP <=> dUTP(3-) + ADP | intracellular | 2.7.4.6 | LMOSLCC2540_2010 | -
MNXR59266_i: dATP:uridine 5'-phosphotransferase | H(+) + dADP + UMP(2-) <=> dATP + uridine | intracellular | 2.7.1.48 | LMOSLCC2540_1576 | -
MNXR59295_i: dGTP:uridine 5'-phosphotransferase | 2 H(+) + dGDP + UMP(2-) <=> uridine + dGTP(3-) | intracellular | 2.7.1.48 | LMOSLCC2540_1576 | -
MNXR59320_i: dTTP:uridine 5'-phosphotransferase | 2 H(+) + dTDP + UMP(2-) <=> uridine + dTTP(3-) | intracellular | 2.7.1.48 | LMOSLCC2540_1576 | -
MNXR14585_i: deoxythymidine triphosphate:DNA deoxynucleotidyltransferase (DNA-directed) | diphosphate(3-) + DNA <=> dTTP(3-) + DNA | intracellular | 2.7.7.7 | LMOSLCC2540_0002 or LMOSLCC2540_0168 or LMOSLCC2540_1370 or LMOSLCC2540_1560 or LMOSLCC2540_1645 or LMOSLCC2540_1654 or LMOSLCC2540_2756 | -
MNXR55761_i: ATP:dTDP phosphotransferase | H(+) + dTDP + ATP <=> dTTP(3-) + ADP | intracellular | 2.7.4.6 | LMOSLCC2540_2010 | -
MNXR3875_i: Uridine 5'-monophosphate phosphohydrolase | H2O + UMP(2-) <=> uridine + phosphate | intracellular | 3.1.3.1, 3.1.3.2, 3.1.3.25, 3.1.3.31, 3.1.3.5, 3.1.4.16 | LMOSLCC2540_0138 or LMOSLCC2540_0319 | -
MNXR4547_i: Cytidine:orthophosphate alpha-D-ribosyltransferase | cytidine + phosphate <=> alpha-D-ribose 1-phosphate(2-) + cytosine | intracellular | 2.4.2.2 | LMOSLCC2540_2067 | -
MNXR57736_i: Cytidine ribohydrolase | H2O + cytidine <=> beta-D-ribose + cytosine | intracellular | 3.2.2.1, 3.2.2.3, 3.2.2.8 | LMOSLCC2540_2067 | -
MNXR9364_i: (S)-dihydroorotate:fumarate oxidoreductase | orotate + succinate(2-) <=> (S)-dihydroorotate + fumarate(2-) | intracellular | 1.3.98.1 | LMOSLCC2540_1915 | -
MNXR1576_i: (S)-dihydroorotate amidohydrolase | H2O + (S)-dihydroorotate <=> H(+) + N-carbamoyl-L-aspartate(2-) | intracellular | 3.5.2.3 | LMOSLCC2540_1919 | -
MNXR59294_i: (S)-dihydroorotate:quinone oxidoreductase | orotate + a quinol <=> a quinone + (S)-dihydroorotate | intracellular | 1.3.5.2 | LMOSLCC2540_1915 | -
MNXR5700_i: (S)-dihydroorotate:NAD+ oxidoreductase | H(+) + NADH(2-) + orotate <=> (S)-dihydroorotate + NAD(+) | intracellular | 1.3.1.14, 1.3.3.2, 1.3.99.11 | LMOSLCC2540_1915 | -
MNXR55760_i: ATP:CDP phosphotransferase | H(+) + CDP + ATP <=> CTP(3-) + ADP | intracellular | 2.7.4.3, 2.7.4.6 | LMOSLCC2540_2010 | -
MNXR55182_i: ATP:CMP phosphotransferase | CDP + ADP <=> ATP + CMP | intracellular | 2.7.4.14, 2.7.4.25, 2.7.4.3 | LMOSLCC2540_2020 | -

Genes: LMOSLCC2540_2252, LMOSLCC2540_2253, LMOSLCC2540_1363, LMOSLCC2540_2020, LMOSLCC2540_1917, LMOSLCC2540_1918, LMOSLCC2540_1920, LMOSLCC2540_1919, LMOSLCC2540_1915, LMOSLCC2540_1913, LMOSLCC2540_1381, LMOSLCC2540_0266, LMOSLCC2540_0267, LMOSLCC2540_1908, LMOSLCC2540_2594, LMOSLCC2540_2647, LMOSLCC2540_2010, LMOSLCC2540_2592, LMOSLCC2540_1922, LMOSLCC2540_2571, LMOSLCC2540_1576, LMOSLCC2540_0138, LMOSLCC2540_0319, LMOSLCC2540_1542, LMOSLCC2540_2067, LMOSLCC2540_2042, LMOSLCC2540_2426, LMOSLCC2540_2511, LMOSLCC2540_0292, LMOSLCC2540_0002, LMOSLCC2540_0168, LMOSLCC2540_1370, LMOSLCC2540_1560, LMOSLCC2540_1645, LMOSLCC2540_1654, LMOSLCC2540_2756, LMOSLCC2540_1562, LMOSLCC2540_1774, LMOSLCC2540_1220, LMOSLCC2540_2742, LMOSLCC2540_2577, LMOSLCC2540_1938, LMOSLCC2540_2034, LMOSLCC2540_1956, LMOSLCC2540_1914, LMOSLCC2540_2375